# Biosynthesis of nucleotide sugars - Methanosarcina barkeri Wiesmoor
KEGG pathway mbw01250
Organism: Methanosarcina barkeri Wiesmoor (Prokaryotes > Archaea > Methanobacteriota > Methanosarcina)
The steps and any description are KEGG's general ones. This genome's genes are matched to them by orthology.
Class: Pathway map

dTDP-L-Rha biosynthesis, Glc-1P => dTDP-L-Rha (module M00793, complete in this genome):
1. D-Glucose 1-phosphate => dTDP-glucose. dTTP + D-Glucose 1-phosphate <=> Diphosphate + dTDP-glucose (R02328, EC 2.7.7.24). Catalysed by glucose-1-phosphate thymidylyltransferase: MSBRW_0762, MSBRW_2714; UDP-N-acetylglucosamine diphosphorylase / glucose-1-phosphate thymidylyltransferase / UDP-N-acetylgalactosamine diphosphorylase / glucosamine-1-phosphate N-acetyltransferase / galactosamine-1-phosphate N-acetyltransferase: MSBRW_2717.
2. dTDP-glucose => dTDP-4-oxo-6-deoxy-D-glucose. dTDP-glucose <=> dTDP-4-oxo-6-deoxy-D-glucose + H2O (R06513, EC 4.2.1.46). Catalysed by dTDP-glucose 4,6-dehydratase: MSBRW_0764.
3. dTDP-4-oxo-6-deoxy-D-glucose <=> dTDP-4-dehydro-beta-L-rhamnose (R06514, EC 5.1.3.13). Catalysed by dTDP-4-dehydrorhamnose 3,5-epimerase: MSBRW_0765, MSBRW_2848.
4. dTDP-4-dehydro-beta-L-rhamnose => dTDP-L-rhamnose. dTDP-L-rhamnose + NADP+ <=> dTDP-4-dehydro-beta-L-rhamnose + NADPH + H+ (R02777, EC 1.1.1.133). Catalysed by dTDP-4-dehydrorhamnose reductase: MSBRW_0763.

UDP-GlcNAc biosynthesis, prokaryotes, Fru-6P => UDP-GlcNAc (module M00909, complete in this genome):
1. D-Fructose 6-phosphate => D-Glucosamine 6-phosphate. L-Glutamine + D-Fructose 6-phosphate <=> L-Glutamate + D-Glucosamine 6-phosphate (R00768, EC 2.6.1.16). Catalysed by glutamine---fructose-6-phosphate transaminase (isomerizing): MSBRW_2715.
2. D-Glucosamine 6-phosphate => alpha-D-Glucosamine 1-phosphate. alpha-D-Glucosamine 1-phosphate <=> D-Glucosamine 6-phosphate (R02060, EC 5.4.2.10). Catalysed by phosphoglucosamine mutase: MSBRW_2716.
3. alpha-D-Glucosamine 1-phosphate => N-Acetyl-alpha-D-glucosamine 1-phosphate. Acetyl-CoA + alpha-D-Glucosamine 1-phosphate <=> CoA + N-Acetyl-alpha-D-glucosamine 1-phosphate (R05332, EC 2.3.1.157). Catalysed by UDP-N-acetylglucosamine diphosphorylase / glucose-1-phosphate thymidylyltransferase / UDP-N-acetylgalactosamine diphosphorylase / glucosamine-1-phosphate N-acetyltransferase / galactosamine-1-phosphate N-acetyltransferase: MSBRW_2717.
4. N-Acetyl-alpha-D-glucosamine 1-phosphate => UDP-N-acetyl-alpha-D-glucosamine. UTP + N-Acetyl-alpha-D-glucosamine 1-phosphate <=> Diphosphate + UDP-N-acetyl-alpha-D-glucosamine (R00416, EC 2.7.7.23). Catalysed by UDP-N-acetylglucosamine diphosphorylase / glucose-1-phosphate thymidylyltransferase / UDP-N-acetylgalactosamine diphosphorylase / glucosamine-1-phosphate N-acetyltransferase / galactosamine-1-phosphate N-acetyltransferase: MSBRW_2717.

GDP-Man biosynthesis, Fru-6P => GDP-Man (module M01000, complete in this genome):
1. D-Fructose 6-phosphate <=> D-Mannose 6-phosphate. D-Mannose 6-phosphate <=> D-Fructose 6-phosphate (R00772, EC 5.3.1.8). Catalysed by mannose-1-phosphate guanylyltransferase / mannose-6-phosphate isomerase: MSBRW_0766.
2. D-Mannose 6-phosphate <=> D-Mannose 1-phosphate (R01818, EC 5.4.2.8). Catalysed by phosphomannomutase / phosphoglucomutase: MSBRW_0280, MSBRW_2523.
3. D-Mannose 1-phosphate => GDP-mannose. GTP + D-Mannose 1-phosphate <=> Diphosphate + GDP-mannose (R00885, EC 2.7.7.13). Catalysed by mannose-1-phosphate guanylyltransferase: MSBRW_2799; mannose-1-phosphate guanylyltransferase / mannose-6-phosphate isomerase: MSBRW_0766.

GDP-L-Fuc biosynthesis, GDP-Man => GDP-L-Fuc (module M01016, complete in this genome):
1. GDP-mannose => GDP-4-dehydro-6-deoxy-D-mannose. GDP-mannose <=> GDP-4-dehydro-6-deoxy-D-mannose + H2O (R00888, EC 4.2.1.47). Catalysed by GDPmannose 4,6-dehydratase: MSBRW_0962.
2. GDP-4-dehydro-6-deoxy-D-mannose => GDP-L-fucose. GDP-L-fucose + NADP+ <=> GDP-4-dehydro-6-deoxy-D-mannose + NADPH + H+ (R05692, EC 1.1.1.271). Catalysed by GDP-L-fucose synthase: MSBRW_0961.

UDP-MurNAc biosynthesis, Fru-6P => UDP-MurNAc (module M00995, partly present):
1. D-Fructose 6-phosphate => D-Glucosamine 6-phosphate. Reaction R00768 (MSBRW_2715), as in step 1 of module M00909.
2. D-Glucosamine 6-phosphate => alpha-D-Glucosamine 1-phosphate. Reaction R02060 (MSBRW_2716), as in step 2 of module M00909.
3. alpha-D-Glucosamine 1-phosphate => N-Acetyl-alpha-D-glucosamine 1-phosphate. Reaction R05332 (MSBRW_2717), as in step 3 of module M00909.
4. N-Acetyl-alpha-D-glucosamine 1-phosphate => UDP-N-acetyl-alpha-D-glucosamine. Reaction R00416 (MSBRW_2717), as in step 4 of module M00909.
5. UDP-N-acetyl-alpha-D-glucosamine => UDP-N-acetyl-3-(1-carboxyvinyl)-D-glucosamine. Phosphoenolpyruvate + UDP-N-acetyl-alpha-D-glucosamine <=> UDP-N-acetyl-3-(1-carboxyvinyl)-D-glucosamine + Orthophosphate (R00660, EC 2.5.1.7). Catalysed by UDP-N-acetylglucosamine 1-carboxyvinyltransferase: MSBRW_0974.
6. UDP-N-acetyl-3-(1-carboxyvinyl)-D-glucosamine => UDP-N-acetylmuramate. UDP-N-acetylmuramate + NAD+ <=> UDP-N-acetyl-3-(1-carboxyvinyl)-D-glucosamine + NADH + H+ (R03191, EC 1.3.1.98). Catalysed by UDP-N-acetylmuramate dehydrogenase: MSBRW_0973. Alternatively: UDP-N-acetylmuramate + NADP+ <=> UDP-N-acetyl-3-(1-carboxyvinyl)-D-glucosamine + NADPH + H+ (R03192, EC 1.3.1.98). Catalysed by UDP-N-acetylmuramate dehydrogenase: MSBRW_0973.

UDP-GalNAc biosynthesis, Fru-6P => UDP-GalNAc (module M01002, partly present):
1. D-Fructose 6-phosphate => D-Glucosamine 6-phosphate. Reaction R00768 (MSBRW_2715), as in step 1 of module M00909.
2. D-Glucosamine 6-phosphate <=> D-Galactosamine 6-phosphate. Reaction R12220. No gene is listed for this step.
3. D-Galactosamine 6-phosphate => alpha-D-Galactosamine 1-phosphate. Reaction R12221. No gene is listed for this step.
4. alpha-D-Galactosamine 1-phosphate => N-Acetyl-alpha-D-galactosamine 1-phosphate. Acetyl-CoA + alpha-D-Galactosamine 1-phosphate <=> CoA + N-Acetyl-alpha-D-galactosamine 1-phosphate (R12242, EC 2.3.1.276). Catalysed by UDP-N-acetylglucosamine diphosphorylase / glucose-1-phosphate thymidylyltransferase / UDP-N-acetylgalactosamine diphosphorylase / glucosamine-1-phosphate N-acetyltransferase / galactosamine-1-phosphate N-acetyltransferase: MSBRW_2717.
5. N-Acetyl-alpha-D-galactosamine 1-phosphate => UDP-N-acetyl-D-galactosamine. UTP + N-Acetyl-alpha-D-galactosamine 1-phosphate <=> Diphosphate + UDP-N-acetyl-D-galactosamine (R10183, EC 2.7.7.83). Catalysed by UDP-N-acetylglucosamine diphosphorylase / glucose-1-phosphate thymidylyltransferase / UDP-N-acetylgalactosamine diphosphorylase / glucosamine-1-phosphate N-acetyltransferase / galactosamine-1-phosphate N-acetyltransferase: MSBRW_2717.

UDP-Glc biosynthesis, Glc => UDP-Glc (module M00549, partly present):
1. alpha-D-Glucose => alpha-D-Glucose 6-phosphate. Reaction R01786 or R02189. No gene is listed for this step.
2. alpha-D-Glucose 6-phosphate => D-Glucose 1-phosphate. D-Glucose 1-phosphate <=> alpha-D-Glucose 6-phosphate (R00959, EC 5.4.2.2). Catalysed by phosphomannomutase / phosphoglucomutase: MSBRW_0280, MSBRW_2523.
3. D-Glucose 1-phosphate => UDP-glucose. UTP + D-Glucose 1-phosphate <=> Diphosphate + UDP-glucose (R00289, EC 2.7.7.9). Catalysed by UTP--glucose-1-phosphate uridylyltransferase: MSBRW_1833, MSBRW_3602.

UDP-GalNAcA biosynthesis, UDP-GlcNAc => UDP-GalNAcA (module M01036, partly present):
1. UDP-N-acetyl-alpha-D-glucosamine => UDP-N-acetyl-2-amino-2-deoxy-D-glucuronate. Reaction R00421. No gene is listed for this step.
2. UDP-N-acetyl-2-amino-2-deoxy-D-glucuronate <=> UDP-N-acetyl-D-galactosaminuronic acid (R08706, EC 5.1.3.45). Catalysed by UDP-N-acetylglucosamine/UDP-N-acetyl-alpha-D-glucosaminouronate 4-epimerase: MSBRW_0975.
3. From the substrate of step 1: UDP-N-acetyl-alpha-D-glucosamine <=> UDP-N-acetyl-D-galactosamine (R00418, EC 5.1.3.7). Catalysed by UDP-N-acetylglucosamine/UDP-N-acetyl-alpha-D-glucosaminouronate 4-epimerase: MSBRW_0975.
4. UDP-N-acetyl-D-galactosamine => UDP-N-acetyl-D-galactosaminuronic acid. Reaction R06894. No gene is listed for this step.

Further reactions:
UDP-2,3-diacetamido-2,3-dideoxy-alpha-D-glucuronate <=> UDP-2,3-diacetamido-2,3-dideoxy-alpha-D-mannuronate (R09600, EC 5.1.3.23). Catalysed by UDP-GlcNAc3NAcA epimerase: MSBRW_0943, MSBRW_2602.
UDP-glucose => UDP-glucuronate. UDP-glucose + H2O + 2 NAD+ <=> UDP-glucuronate + 2 NADH + 2 H+ (R00286, EC 1.1.1.22). Catalysed by UDPglucose 6-dehydrogenase: MSBRW_3603.
alpha-D-Galactose 1-phosphate => UDP-alpha-D-galactose. UDP-glucose + alpha-D-Galactose 1-phosphate <=> D-Glucose 1-phosphate + UDP-alpha-D-galactose (R00955, EC 2.7.7.12). Catalysed by UDPglucose--hexose-1-phosphate uridylyltransferase: MSBRW_0701.
UDP-N-acetyl-D-mannosamine => UDP-N-acetyl-D-mannosaminouronate. UDP-N-acetyl-D-mannosamine + 2 NAD+ + H2O <=> UDP-N-acetyl-D-mannosaminouronate + 2 NADH + 2 H+ (R03317, EC 1.1.1.336). Catalysed by UDP-N-acetyl-D-mannosaminuronic acid dehydrogenase: MSBRW_3584.
UDP-glucose <=> UDP-alpha-D-galactose (R00291, EC 5.1.3.2). Catalysed by UDP-glucose 4-epimerase: MSBRW_0960, MSBRW_3601.
D-Fructose => D-Fructose 6-phosphate. ATP + D-Fructose <=> ADP + D-Fructose 6-phosphate (R00760, EC 2.7.1.4). Catalysed by fructokinase: MSBRW_1896.

Modules complete in this genome:
dTDP-L-Rha biosynthesis, Glc-1P => dTDP-L-Rha (M00793)
UDP-GlcNAc biosynthesis, prokaryotes, Fru-6P => UDP-GlcNAc (M00909)
GDP-L-Fuc biosynthesis, GDP-Man => GDP-L-Fuc (M01016)
GDP-Man biosynthesis, Fru-6P => GDP-Man (M01000)
